Glycerophospholipid metabolism in Citrobacter sp. (part 2 of 2)
Subsystem of Citrobacter sp. 30_2 (cgj-tang/MAMBO_MCMC_run), a genome-scale metabolic model of Citrobacter sp.. It holds 225 reactions and 28 genes.
The model file names no subsystems; reactions are grouped by the subsystem or pathway that their identifiers have in BiGG, VMH, KEGG or MetaCyc, so a group may be only a fragment of its pathway.

109. isoheptadecanoyl-CDPdiacylglycerol-serine O-phosphatidyltransferase, EC 2.7.8.8
   CDP-1,2-diisoheptadecanoylglycerol (15-methyl-hexadecanoyl, iso-C17) + L-serine => CMP + H+ + Phosphatidylserine (15-methyl-hexadecanoyl, iso-C17)  (cytosol)
   Genes: 0000000.0.peg.965

110. isoheptadecanoyl-phosphatidylserine decarboxylase, EC 4.1.1.65
   H+ + Phosphatidylserine (15-methyl-hexadecanoyl, iso-C17) => CO2 + Phosphatidylethanolamine (15-methyl-hexadecanoyl, iso-C17)  (cytosol)
   Genes: 0000000.0.peg.3102

111. glycerol-3-phosphate dehydrogenase (NAD), EC 1.1.1.94
   Glycerol 3-phosphate + NAD+ <=> Dihydroxyacetone phosphate + H+ + NADH  (cytosol)
   Genes: 0000000.0.peg.3819

112. glycerol 3 phosphate dehydrogenase FAD irreversible
   FAD + Glycerol 3-phosphate => Dihydroxyacetone phosphate + FADH2  (cytosol)
   Genes: 0000000.0.peg.3648 or (0000000.0.peg.675 and 0000000.0.peg.676 and 0000000.0.peg.677)

113. Phosphatidylglycerol synthase (n-C12:0), EC 2.7.8.5
   CDP-1,2-didodecanoylglycerol + Glycerol 3-phosphate => CMP + H+ + Phosphatidylglycerophosphate (didodecanoyl, n-C12:0)  (cytosol)
   Genes: 0000000.0.peg.352

114. phosphatidylglycerol phosphate phosphatase (n-C14:0), EC 3.1.3.27
   H2O + Phosphatidylglycerophosphate (didodecanoyl, n-C12:0) => Phosphatidylglycerol (didodecanoyl, n-C12:0) + phosphate  (cytosol)
   Genes: 0000000.0.peg.1068 or 0000000.0.peg.2381

115. Phospholipase A1 (phosphatidylglycerol, n-C12:0), EC 3.1.1.32
   H2O + Phosphatidylglycerol (didodecanoyl, n-C12:0) => 2-Acyl-sn-glycero-3-phosphoglycerol (n-C12:0) + laurate + H+  (cytosol)
   Genes: 0000000.0.peg.4647

116. Lysophospholipase L2 (2-acylglycerophosphoglycerol, n-C12:0), EC 3.1.1.5
   2-Acyl-sn-glycero-3-phosphoglycerol (n-C12:0) + H2O => laurate + Glycerophosphoglycerol + H+  (cytosol)
   Genes: 0000000.0.peg.4652

117. Glycerophosphodiester phosphodiesterase (Glycerophosphoglycerol), EC 3.1.4.46
   Glycerophosphoglycerol + H2O => Glycerol 3-phosphate + Glycerol + H+  (cytosol)
   Genes: 0000000.0.peg.3667 or 0000000.0.peg.673

118. Phosphatidylglycerol synthase (n-C14:0), EC 2.7.8.5
   CDP-1,2-ditetradecanoylglycerol + Glycerol 3-phosphate => CMP + H+ + Phosphatidylglycerophosphate (ditetradecanoyl, n-C14:0)  (cytosol)
   Genes: 0000000.0.peg.352

119. phosphatidylglycerol phosphate phosphatase (n-C14:0), EC 3.1.3.27
   H2O + Phosphatidylglycerophosphate (ditetradecanoyl, n-C14:0) => Phosphatidylglycerol (ditetradecanoyl, n-C14:0) + phosphate  (cytosol)
   Genes: 0000000.0.peg.1068 or 0000000.0.peg.2381

120. Phospholipase A1 (phosphatidylglycerol, n-C14:0), EC 3.1.1.32
   H2O + Phosphatidylglycerol (ditetradecanoyl, n-C14:0) => 2-Acyl-sn-glycero-3-phosphoglycerol (n-C14:0) + H+ + tetradecanoate (n-C14:0)  (cytosol)
   Genes: 0000000.0.peg.4647

121. Lysophospholipase L2 (2-acylglycerophosphoglycerol, n-C14:0), EC 3.1.1.5
   2-Acyl-sn-glycero-3-phosphoglycerol (n-C14:0) + H2O => Glycerophosphoglycerol + H+ + tetradecanoate (n-C14:0)  (cytosol)
   Genes: 0000000.0.peg.4652

122. Phospholipase A2 (phosphatidylglycerol, n-C14:0), EC 3.1.1.4
   H2O + Phosphatidylglycerol (ditetradecanoyl, n-C14:0) => 1-Acyl-sn-glycero-3-phosphoglycerol (n-C14:0) + H+ + tetradecanoate (n-C14:0)  (cytosol)
   Genes: 0000000.0.peg.4647

123. Lysophospholipase L1 (2-acylglycerophosphoglycerol, n-C14:0), EC 3.1.1.5
   1-Acyl-sn-glycero-3-phosphoglycerol (n-C14:0) + H2O => Glycerophosphoglycerol + H+ + tetradecanoate (n-C14:0)  (cytosol)
   Genes: 0000000.0.peg.4652

124. Phosphatidylglycerol synthase (n-C14:1), EC 2.7.8.5
   CDP-1,2-ditetradec-7-enoylglycerol + Glycerol 3-phosphate => CMP + H+ + Phosphatidylglycerophosphate (ditetradec-7-enoyl, n-C14:1)  (cytosol)
   Genes: 0000000.0.peg.352

125. phosphatidylglycerol phosphate phosphatase (n-C14:1), EC 3.1.3.27
   H2O + Phosphatidylglycerophosphate (ditetradec-7-enoyl, n-C14:1) => Phosphatidylglycerol (ditetradec-7-enoyl, n-C14:1) + phosphate  (cytosol)
   Genes: 0000000.0.peg.1068 or 0000000.0.peg.2381

126. Phospholipase A1 (phosphatidylglycerol, n-C14:1), EC 3.1.1.32
   H2O + Phosphatidylglycerol (ditetradec-7-enoyl, n-C14:1) => 2-Acyl-sn-glycero-3-phosphoglycerol (n-C14:1) + H+ + tetradecenoate (n-C14:1)  (cytosol)
   Genes: 0000000.0.peg.4647

127. Lysophospholipase L2 (2-acylglycerophosphoglycerol, n-C14:1), EC 3.1.1.5
   2-Acyl-sn-glycero-3-phosphoglycerol (n-C14:1) + H2O => Glycerophosphoglycerol + H+ + tetradecenoate (n-C14:1)  (cytosol)
   Genes: 0000000.0.peg.4652

128. Phospholipase A2 (phosphatidylglycerol, n-C14:1), EC 3.1.1.4
   H2O + Phosphatidylglycerol (ditetradec-7-enoyl, n-C14:1) => 1-Acyl-sn-glycero-3-phosphoglycerol (n-C14:1) + H+ + tetradecenoate (n-C14:1)  (cytosol)
   Genes: 0000000.0.peg.4647

129. Lysophospholipase L1 (2-acylglycerophosphoglycerol, n-C14:1), EC 3.1.1.5
   1-Acyl-sn-glycero-3-phosphoglycerol (n-C14:1) + H2O => Glycerophosphoglycerol + H+ + tetradecenoate (n-C14:1)  (cytosol)
   Genes: 0000000.0.peg.4652

130. Phosphatidylglycerol synthase (n-C16:0), EC 2.7.8.5
   CDP-1,2-dihexadecanoylglycerol + Glycerol 3-phosphate => CMP + H+ + Phosphatidylglycerophosphate (dihexadecanoyl, n-C16:0)  (cytosol)
   Genes: 0000000.0.peg.352

131. phosphatidylglycerol phosphate phosphatase (n-C16:0), EC 3.1.3.27
   H2O + Phosphatidylglycerophosphate (dihexadecanoyl, n-C16:0) => Phosphatidylglycerol (dihexadecanoyl, n-C16:0) + phosphate  (cytosol)
   Genes: 0000000.0.peg.1068 or 0000000.0.peg.2381

132. Phospholipase A1 (phosphatidylglycerol, n-C16:0), EC 3.1.1.32
   H2O + Phosphatidylglycerol (dihexadecanoyl, n-C16:0) => 2-Acyl-sn-glycero-3-phosphoglycerol (n-C16:0) + H+ + Hexadecanoate (n-C16:0)  (cytosol)
   Genes: 0000000.0.peg.4647

133. Lysophospholipase L2 (2-acylglycerophosphoglycerol, n-C16:0), EC 3.1.1.5
   2-Acyl-sn-glycero-3-phosphoglycerol (n-C16:0) + H2O => Glycerophosphoglycerol + H+ + Hexadecanoate (n-C16:0)  (cytosol)
   Genes: 0000000.0.peg.4652

134. Phospholipase A2 (phosphatidylglycerol, n-C16:0), EC 3.1.1.4
   H2O + Phosphatidylglycerol (dihexadecanoyl, n-C16:0) => 1-Acyl-sn-glycero-3-phosphoglycerol (n-C16:0) + H+ + Hexadecanoate (n-C16:0)  (cytosol)
   Genes: 0000000.0.peg.4647

135. Lysophospholipase L1 (2-acylglycerophosphoglycerol, n-C16:0), EC 3.1.1.5
   1-Acyl-sn-glycero-3-phosphoglycerol (n-C16:0) + H2O => Glycerophosphoglycerol + H+ + Hexadecanoate (n-C16:0)  (cytosol)
   Genes: 0000000.0.peg.4652

136. Phosphatidylglycerol synthase (n-C16:1), EC 2.7.8.5
   CDP-1,2-dihexadec-9-enoylglycerol + Glycerol 3-phosphate => CMP + H+ + Phosphatidylglycerophosphate (dihexadec-9-enoyl, n-C16:1)  (cytosol)
   Genes: 0000000.0.peg.352

137. phosphatidylglycerol phosphate phosphatase (n-C16:1), EC 3.1.3.27
   H2O + Phosphatidylglycerophosphate (dihexadec-9-enoyl, n-C16:1) => Phosphatidylglycerol (dihexadec-9-enoyl, n-C16:1) + phosphate  (cytosol)
   Genes: 0000000.0.peg.1068 or 0000000.0.peg.2381

138. Phospholipase A1 (phosphatidylglycerol, n-C16:1), EC 3.1.1.32
   H2O + Phosphatidylglycerol (dihexadec-9-enoyl, n-C16:1) => 2-Acyl-sn-glycero-3-phosphoglycerol (n-C16:1) + H+ + Hexadecenoate (n-C16:1)  (cytosol)
   Genes: 0000000.0.peg.4647

139. Lysophospholipase L2 (2-acylglycerophosphoglycerol, n-C16:1), EC 3.1.1.5
   2-Acyl-sn-glycero-3-phosphoglycerol (n-C16:1) + H2O => Glycerophosphoglycerol + H+ + Hexadecenoate (n-C16:1)  (cytosol)
   Genes: 0000000.0.peg.4652

140. Phospholipase A2 (phosphatidylglycerol, n-C16:1), EC 3.1.1.4
   H2O + Phosphatidylglycerol (dihexadec-9-enoyl, n-C16:1) => 1-Acyl-sn-glycero-3-phosphoglycerol (n-C16:1) + H+ + Hexadecenoate (n-C16:1)  (cytosol)
   Genes: 0000000.0.peg.4647

141. Lysophospholipase L1 (2-acylglycerophosphoglycerol, n-C16:1), EC 3.1.1.5
   1-Acyl-sn-glycero-3-phosphoglycerol (n-C16:1) + H2O => Glycerophosphoglycerol + H+ + Hexadecenoate (n-C16:1)  (cytosol)
   Genes: 0000000.0.peg.4652

142. Phosphatidylglycerol synthase (n-C18:0), EC 2.7.8.5
   CDP-1,2-dioctadecanoylglycerol + Glycerol 3-phosphate => CMP + H+ + Phosphatidylglycerophosphate (dioctadecanoyl, n-C18:0)  (cytosol)
   Genes: 0000000.0.peg.352

143. phosphatidylglycerol phosphate phosphatase (n-C18:0), EC 3.1.3.27
   H2O + Phosphatidylglycerophosphate (dioctadecanoyl, n-C18:0) => Phosphatidylglycerol (dioctadecanoyl, n-C18:0) + phosphate  (cytosol)
   Genes: 0000000.0.peg.1068 or 0000000.0.peg.2381

144. Phospholipase A1 (phosphatidylglycerol, n-C18:0), EC 3.1.1.32
   H2O + Phosphatidylglycerol (dioctadecanoyl, n-C18:0) => 2-Acyl-sn-glycero-3-phosphoglycerol (n-C18:0) + H+ + octadecanoate (n-C18:0)  (cytosol)
   Genes: 0000000.0.peg.4647

145. Lysophospholipase L2 (2-acylglycerophosphoglycerol, n-C18:0), EC 3.1.1.5
   2-Acyl-sn-glycero-3-phosphoglycerol (n-C18:0) + H2O => Glycerophosphoglycerol + H+ + octadecanoate (n-C18:0)  (cytosol)
   Genes: 0000000.0.peg.4652

146. Phospholipase A1 (phosphatidylethanolamine, n-C18:0), reversed, EC 3.1.1.32
   2-Acyl-sn-glycero-3-phosphoethanolamine (n-C18:0) + H+ + octadecanoate (n-C18:0) => H2O + phosphatidylethanolamine (dioctadecanoyl, n-C18:0)  (cytosol)
   Genes: 0000000.0.peg.4647

147. Phospholipase A2 (phosphatidylethanolamine, n-C18:0), EC 3.1.1.4
   H2O + phosphatidylethanolamine (dioctadecanoyl, n-C18:0) => 1-Acyl-sn-glycero-3-phosphoethanolamine (n-C18:0) + H+ + octadecanoate (n-C18:0)  (cytosol)
   Genes: 0000000.0.peg.4647

148. Lysophospholipase L1 (2-acylglycerophosphoethanolamine, n-C18:0), EC 3.1.1.5
   1-Acyl-sn-glycero-3-phosphoethanolamine (n-C18:0) + H2O => sn-Glycero-3-phosphoethanolamine + H+ + octadecanoate (n-C18:0)  (cytosol)
   Genes: 0000000.0.peg.4652

149. Glycerophosphodiester phosphodiesterase (Glycerophosphoethanolamine), EC 3.1.4.46
   sn-Glycero-3-phosphoethanolamine + H2O => etha + Glycerol 3-phosphate + H+  (cytosol)
   Genes: 0000000.0.peg.3667 or 0000000.0.peg.673

150. Phosphatidylglycerol synthase (n-C18:1), EC 2.7.8.5
   CDP-1,2-dioctadec-11-enoylglycerol + Glycerol 3-phosphate => CMP + H+ + Phosphatidylglycerophosphate (dioctadec-11-enoyl, n-C18:1)  (cytosol)
   Genes: 0000000.0.peg.352

151. phosphatidylglycerol phosphate phosphatase (n-C18:1), EC 3.1.3.27
   H2O + Phosphatidylglycerophosphate (dioctadec-11-enoyl, n-C18:1) => Phosphatidylglycerol (dioctadec-11-enoyl, n-C18:1) + phosphate  (cytosol)
   Genes: 0000000.0.peg.1068 or 0000000.0.peg.2381

152. Phospholipase A1 (phosphatidylglycerol, n-C18:1), EC 3.1.1.32
   H2O + Phosphatidylglycerol (dioctadec-11-enoyl, n-C18:1) => 2-Acyl-sn-glycero-3-phosphoglycerol (n-C18:1) + H+ + octadecenoate (n-C18:1)  (cytosol)
   Genes: 0000000.0.peg.4647

153. Lysophospholipase L2 (2-acylglycerophosphoglycerol, n-C18:1), EC 3.1.1.5
   2-Acyl-sn-glycero-3-phosphoglycerol (n-C18:1) + H2O => Glycerophosphoglycerol + H+ + octadecenoate (n-C18:1)  (cytosol)
   Genes: 0000000.0.peg.4652

154. Phospholipase A2 (phosphatidylglycerol, n-C18:1), EC 3.1.1.4
   H2O + Phosphatidylglycerol (dioctadec-11-enoyl, n-C18:1) => 1-Acyl-sn-glycero-3-phosphoglycerol (n-C18:1) + H+ + octadecenoate (n-C18:1)  (cytosol)
   Genes: 0000000.0.peg.4647

155. Lysophospholipase L1 (2-acylglycerophosphoglycerol, n-C18:1), EC 3.1.1.5
   1-Acyl-sn-glycero-3-phosphoglycerol (n-C18:1) + H2O => Glycerophosphoglycerol + H+ + octadecenoate (n-C18:1)  (cytosol)
   Genes: 0000000.0.peg.4652

156. Phospholipase A2 (phosphatidylglycerol, n-C18:0), EC 3.1.1.4
   H2O + Phosphatidylglycerol (dioctadecanoyl, n-C18:0) => 1-Acyl-sn-glycero-3-phosphoglycerol (n-C18:0) + H+ + octadecanoate (n-C18:0)  (cytosol)
   Genes: 0000000.0.peg.4647

157. Lysophospholipase L1 (2-acylglycerophosphoglycerol, n-C18:0), EC 3.1.1.5
   1-Acyl-sn-glycero-3-phosphoglycerol (n-C18:0) + H2O => Glycerophosphoglycerol + H+ + octadecanoate (n-C18:0)  (cytosol)
   Genes: 0000000.0.peg.4652

158. Phospholipase A2 (phosphatidylglycerol, n-C12:0), EC 3.1.1.4
   H2O + Phosphatidylglycerol (didodecanoyl, n-C12:0) => 1-Acyl-sn-glycero-3-phosphoglycerol (n-C12:0) + laurate + H+  (cytosol)
   Genes: 0000000.0.peg.4647

159. Lysophospholipase L1 (2-acylglycerophosphoglycerol, n-C12:0), EC 3.1.1.5
   1-Acyl-sn-glycero-3-phosphoglycerol (n-C12:0) + H2O => laurate + Glycerophosphoglycerol + H+  (cytosol)
   Genes: 0000000.0.peg.4652

160. Phospholipase A2 (phosphatidate, n-C18:1), EC 3.1.1.4
   H2O + 1,2-dioctadec-11-enoyl-sn-glycerol 3-phosphate => 1-octadec-11-enoyl-sn-glycerol 3-phosphate + H+ + octadecenoate (n-C18:1)  (cytosol)
   Genes: 0000000.0.peg.4647

161. Lysophospholipase L1 (2-acylglycerophosphotidate, n-C18:1), EC 3.1.1.5
   1-octadec-11-enoyl-sn-glycerol 3-phosphate + H2O => Glycerol 3-phosphate + H+ + octadecenoate (n-C18:1)  (cytosol)
   Genes: 0000000.0.peg.4652

162. Phosphatidylserine syntase (n-C18:1), EC 2.7.8.8
   CDP-1,2-dioctadec-11-enoylglycerol + L-serine => CMP + H+ + phosphatidylserine (dioctadec-11-enoyl, n-C18:1)  (cytosol)
   Genes: 0000000.0.peg.965

163. Phosphatidylserine decarboxylase (n-C18:1), EC 4.1.1.65
   H+ + phosphatidylserine (dioctadec-11-enoyl, n-C18:1) => CO2 + phosphatidylethanolamine (dioctadec-11-enoyl, n-C18:1)  (cytosol)
   Genes: 0000000.0.peg.3102

164. Phospholipase A1 (phosphatidylethanolamine, n-C18:1), EC 3.1.1.32
   H2O + phosphatidylethanolamine (dioctadec-11-enoyl, n-C18:1) => 2-Acyl-sn-glycero-3-phosphoethanolamine (n-C18:1) + H+ + octadecenoate (n-C18:1)  (cytosol)
   Genes: 0000000.0.peg.4647

165. Lysophospholipase L2 (2-acylglycerophosphoethanolamine, n-C18:1), EC 3.1.1.5
   2-Acyl-sn-glycero-3-phosphoethanolamine (n-C18:1) + H2O => sn-Glycero-3-phosphoethanolamine + H+ + octadecenoate (n-C18:1)  (cytosol)
   Genes: 0000000.0.peg.4652

166. Phospholipase A2 (phosphatidylethanolamine, n-C18:1), EC 3.1.1.4
   H2O + phosphatidylethanolamine (dioctadec-11-enoyl, n-C18:1) => 1-Acyl-sn-glycero-3-phosphoethanolamine (n-C18:1) + H+ + octadecenoate (n-C18:1)  (cytosol)
   Genes: 0000000.0.peg.4647

167. Lysophospholipase L1 (2-acylglycerophosphoethanolamine, n-C18:1), EC 3.1.1.5
   1-Acyl-sn-glycero-3-phosphoethanolamine (n-C18:1) + H2O => sn-Glycero-3-phosphoethanolamine + H+ + octadecenoate (n-C18:1)  (cytosol)
   Genes: 0000000.0.peg.4652

168. Phospholipase A2 (phosphatidate, n-C18:0), EC 3.1.1.4
   H2O + 1,2-dioctadecanoyl-sn-glycerol 3-phosphate => 1-octadecanoyl-sn-glycerol 3-phosphate + H+ + octadecanoate (n-C18:0)  (cytosol)
   Genes: 0000000.0.peg.4647

169. 1-octadecanoyl-sn-glycerol 3-phosphate O-acyltransferase (n-C18:0), EC 2.3.1.51
   1-octadecanoyl-sn-glycerol 3-phosphate + Octadecanoyl-ACP (n-C18:0ACP) => acyl carrier protein + 1,2-dioctadecanoyl-sn-glycerol 3-phosphate  (cytosol)
   Genes: 0000000.0.peg.2829

170. Lysophospholipase L1 (2-acylglycerophosphotidate, n-C18:0), EC 3.1.1.5
   1-octadecanoyl-sn-glycerol 3-phosphate + H2O => Glycerol 3-phosphate + H+ + octadecanoate (n-C18:0)  (cytosol)
   Genes: 0000000.0.peg.4652

171. Phosphatidylserine syntase (n-C18:0), EC 2.7.8.8
   CDP-1,2-dioctadecanoylglycerol + L-serine => CMP + H+ + phosphatidylserine (dioctadecanoyl, n-C18:0)  (cytosol)
   Genes: 0000000.0.peg.965

172. Phosphatidylserine decarboxylase (n-C18:0), EC 4.1.1.65
   H+ + phosphatidylserine (dioctadecanoyl, n-C18:0) => CO2 + phosphatidylethanolamine (dioctadecanoyl, n-C18:0)  (cytosol)
   Genes: 0000000.0.peg.3102

173. Phospholipase A2 (phosphatidate, n-C16:1), EC 3.1.1.4
   H2O + 1,2-dihexadec-9-enoyl-sn-glycerol 3-phosphate => 1-hexadec-9-enoyl-sn-glycerol 3-phosphate + H+ + Hexadecenoate (n-C16:1)  (cytosol)
   Genes: 0000000.0.peg.4647

174. Lysophospholipase L1 (2-acylglycerophosphotidate, n-C16:1), EC 3.1.1.5
   1-hexadec-9-enoyl-sn-glycerol 3-phosphate + H2O => Glycerol 3-phosphate + H+ + Hexadecenoate (n-C16:1)  (cytosol)
   Genes: 0000000.0.peg.4652

175. Phosphatidylserine syntase (n-C16:1), EC 2.7.8.8
   CDP-1,2-dihexadec-9-enoylglycerol + L-serine => CMP + H+ + phosphatidylserine (dihexadec-9-enoyl, n-C16:1)  (cytosol)
   Genes: 0000000.0.peg.965

176. Phosphatidylserine decarboxylase (n-C16:1), EC 4.1.1.65
   H+ + phosphatidylserine (dihexadec-9-enoyl, n-C16:1) => CO2 + phosphatidylethanolamine (dihexadec-9enoyl, n-C16:1)  (cytosol)
   Genes: 0000000.0.peg.3102

177. Phospholipase A1 (phosphatidylethanolamine, n-C16:1), EC 3.1.1.32
   H2O + phosphatidylethanolamine (dihexadec-9enoyl, n-C16:1) => 2-Acyl-sn-glycero-3-phosphoethanolamine (n-C16:1) + H+ + Hexadecenoate (n-C16:1)  (cytosol)
   Genes: 0000000.0.peg.4647

178. Lysophospholipase L2 (2-acylglycerophosphoethanolamine, n-C16:1), EC 3.1.1.5
   2-Acyl-sn-glycero-3-phosphoethanolamine (n-C16:1) + H2O => sn-Glycero-3-phosphoethanolamine + H+ + Hexadecenoate (n-C16:1)  (cytosol)
   Genes: 0000000.0.peg.4652

179. Phospholipase A2 (phosphatidylethanolamine, n-C16:1), EC 3.1.1.4
   H2O + phosphatidylethanolamine (dihexadec-9enoyl, n-C16:1) => 1-Acyl-sn-glycero-3-phosphoethanolamine (n-C16:1) + H+ + Hexadecenoate (n-C16:1)  (cytosol)
   Genes: 0000000.0.peg.4647

180. Lysophospholipase L1 (2-acylglycerophosphoethanolamine, n-C16:1), EC 3.1.1.5
   1-Acyl-sn-glycero-3-phosphoethanolamine (n-C16:1) + H2O => sn-Glycero-3-phosphoethanolamine + H+ + Hexadecenoate (n-C16:1)  (cytosol)
   Genes: 0000000.0.peg.4652

181. Phospholipase A2 (phosphatidate, n-C16:0), EC 3.1.1.4
   H2O + 1,2-dihexadecanoyl-sn-glycerol 3-phosphate => 1-hexadecanoyl-sn-glycerol 3-phosphate + H+ + Hexadecanoate (n-C16:0)  (cytosol)
   Genes: 0000000.0.peg.4647

182. 1-hexadecanoyl-sn-glycerol 3-phosphate O-acyltransferase (n-C16:0), EC 2.3.1.51
   1-hexadecanoyl-sn-glycerol 3-phosphate + Palmitoyl-ACP (n-C16:0ACP) => acyl carrier protein + 1,2-dihexadecanoyl-sn-glycerol 3-phosphate  (cytosol)
   Genes: 0000000.0.peg.2829

183. Lysophospholipase L1 (2-acylglycerophosphotidate, n-C16:0), EC 3.1.1.5
   1-hexadecanoyl-sn-glycerol 3-phosphate + H2O => Glycerol 3-phosphate + H+ + Hexadecanoate (n-C16:0)  (cytosol)
   Genes: 0000000.0.peg.4652

184. Phosphatidylserine syntase (n-C16:0), EC 2.7.8.8
   CDP-1,2-dihexadecanoylglycerol + L-serine => CMP + H+ + phosphatidylserine (dihexadecanoyl, n-C16:0)  (cytosol)
   Genes: 0000000.0.peg.965

185. Phosphatidylserine decarboxylase (n-C16:0), EC 4.1.1.65
   H+ + phosphatidylserine (dihexadecanoyl, n-C16:0) => CO2 + phosphatidylethanolamine (dihexadecanoyl, n-C16:0)  (cytosol)
   Genes: 0000000.0.peg.3102

186. Phospholipase A2 (phosphatidylethanolamine, n-C16:0), EC 3.1.1.4
   H2O + phosphatidylethanolamine (dihexadecanoyl, n-C16:0) => 1-Acyl-sn-glycero-3-phosphoethanolamine (n-C16:0) + H+ + Hexadecanoate (n-C16:0)  (cytosol)
   Genes: 0000000.0.peg.4647

187. Lysophospholipase L1 (2-acylglycerophosphoethanolamine, n-C16:0), EC 3.1.1.5
   1-Acyl-sn-glycero-3-phosphoethanolamine (n-C16:0) + H2O => sn-Glycero-3-phosphoethanolamine + H+ + Hexadecanoate (n-C16:0)  (cytosol)
   Genes: 0000000.0.peg.4652

188. Phospholipase A2 (phosphatidate, n-C14:1), EC 3.1.1.4
   H2O + 1,2-ditetradec-7-enoyl-sn-glycerol 3-phosphate => 1-tetradec-7-enoyl-sn-glycerol 3-phosphate + H+ + tetradecenoate (n-C14:1)  (cytosol)
   Genes: 0000000.0.peg.4647

189. Lysophospholipase L1 (2-acylglycerophosphotidate, n-C14:1), EC 3.1.1.5
   1-tetradec-7-enoyl-sn-glycerol 3-phosphate + H2O => Glycerol 3-phosphate + H+ + tetradecenoate (n-C14:1)  (cytosol)
   Genes: 0000000.0.peg.4652

190. Phosphatidylserine syntase (n-C14:1), EC 2.7.8.8
   CDP-1,2-ditetradec-7-enoylglycerol + L-serine => CMP + H+ + phosphatidylserine (ditetradec-7-enoyl, n-C14:1)  (cytosol)
   Genes: 0000000.0.peg.965

191. Phosphatidylserine decarboxylase (n-C14:1), EC 4.1.1.65
   H+ + phosphatidylserine (ditetradec-7-enoyl, n-C14:1) => CO2 + phosphatidylethanolamine (ditetradec-7-enoyl, n-C14:1)  (cytosol)
   Genes: 0000000.0.peg.3102

192. Phospholipase A1 (phosphatidylethanolamine, n-C14:1), EC 3.1.1.32
   H2O + phosphatidylethanolamine (ditetradec-7-enoyl, n-C14:1) => 2-Acyl-sn-glycero-3-phosphoethanolamine (n-C14:1) + H+ + tetradecenoate (n-C14:1)  (cytosol)
   Genes: 0000000.0.peg.4647

193. Lysophospholipase L2 (2-acylglycerophosphoethanolamine, n-C14:1), EC 3.1.1.5
   2-Acyl-sn-glycero-3-phosphoethanolamine (n-C14:1) + H2O => sn-Glycero-3-phosphoethanolamine + H+ + tetradecenoate (n-C14:1)  (cytosol)
   Genes: 0000000.0.peg.4652

194. Phospholipase A2 (phosphatidylethanolamine, n-C14:1), EC 3.1.1.4
   H2O + phosphatidylethanolamine (ditetradec-7-enoyl, n-C14:1) => 1-Acyl-sn-glycero-3-phosphoethanolamine (n-C14:1) + H+ + tetradecenoate (n-C14:1)  (cytosol)
   Genes: 0000000.0.peg.4647

195. Lysophospholipase L1 (2-acylglycerophosphoethanolamine, n-C14:1), EC 3.1.1.5
   1-Acyl-sn-glycero-3-phosphoethanolamine (n-C14:1) + H2O => sn-Glycero-3-phosphoethanolamine + H+ + tetradecenoate (n-C14:1)  (cytosol)
   Genes: 0000000.0.peg.4652

196. Phospholipase A2 (phosphatidate, n-C12:0), EC 3.1.1.4
   H2O + 1,2-didodecanoyl-sn-glycerol 3-phosphate => 1-acyl-sn-glycerol 3-phosphate(2-) + laurate + H+  (cytosol)
   Genes: 0000000.0.peg.4647

197. Lysophospholipase L1 (2-acylglycerophosphotidate, n-C12:0), EC 3.1.1.5
   1-acyl-sn-glycerol 3-phosphate(2-) + H2O => laurate + Glycerol 3-phosphate + H+  (cytosol)
   Genes: 0000000.0.peg.4652

198. Phosphatidylserine syntase (n-C12:0), EC 2.7.8.8
   CDP-1,2-didodecanoylglycerol + L-serine => CMP + H+ + phosphatidylserine (didodecanoyl, n-C12:0)  (cytosol)
   Genes: 0000000.0.peg.965

199. Phosphatidylserine decarboxylase (n-C12:0), EC 4.1.1.65
   H+ + phosphatidylserine (didodecanoyl, n-C12:0) => CO2 + phosphatidylethanolamine (didodecanoyl, n-C12:0)  (cytosol)
   Genes: 0000000.0.peg.3102

200. Phospholipase A1 (phosphatidylethanolamine, n-C12:0), EC 3.1.1.32
   H2O + phosphatidylethanolamine (didodecanoyl, n-C12:0) => 2-Acyl-sn-glycero-3-phosphoethanolamine (n-C12:0) + laurate + H+  (cytosol)
   Genes: 0000000.0.peg.4647

201. Lysophospholipase L2 (2-acylglycerophosphoethanolamine, n-C12:0), EC 3.1.1.5
   2-Acyl-sn-glycero-3-phosphoethanolamine (n-C12:0) + H2O => laurate + sn-Glycero-3-phosphoethanolamine + H+  (cytosol)
   Genes: 0000000.0.peg.4652

202. Phospholipase A2 (phosphatidylethanolamine, n-C12:0), EC 3.1.1.4
   H2O + phosphatidylethanolamine (didodecanoyl, n-C12:0) => 1-Acyl-sn-glycero-3-phosphoethanolamine (n-C12:0) + laurate + H+  (cytosol)
   Genes: 0000000.0.peg.4647

203. Lysophospholipase L1 (2-acylglycerophosphoethanolamine, n-C12:0), EC 3.1.1.5
   1-Acyl-sn-glycero-3-phosphoethanolamine (n-C12:0) + H2O => laurate + sn-Glycero-3-phosphoethanolamine + H+  (cytosol)
   Genes: 0000000.0.peg.4652

204. Phosphatidylserine syntase (n-C14:0), EC 2.7.8.8
   CDP-1,2-ditetradecanoylglycerol + L-serine => CMP + H+ + phosphatidylserine (ditetradecanoyl, n-C14:0)  (cytosol)
   Genes: 0000000.0.peg.965

205. Phosphatidylserine decarboxylase (n-C14:0), EC 4.1.1.65
   H+ + phosphatidylserine (ditetradecanoyl, n-C14:0) => CO2 + phosphatidylethanolamine (ditetradecanoyl, n-C14:0)  (cytosol)
   Genes: 0000000.0.peg.3102

206. Phospholipase A1 (phosphatidylethanolamine, n-C14:0), EC 3.1.1.32
   H2O + phosphatidylethanolamine (ditetradecanoyl, n-C14:0) => 2-Acyl-sn-glycero-3-phosphoethanolamine (n-C14:0) + H+ + tetradecanoate (n-C14:0)  (cytosol)
   Genes: 0000000.0.peg.4647

207. Lysophospholipase L2 (2-acylglycerophosphoethanolamine, n-C14:0), EC 3.1.1.5
   2-Acyl-sn-glycero-3-phosphoethanolamine (n-C14:0) + H2O => sn-Glycero-3-phosphoethanolamine + H+ + tetradecanoate (n-C14:0)  (cytosol)
   Genes: 0000000.0.peg.4652

208. Phospholipase A2 (phosphatidylethanolamine, n-C14:0), EC 3.1.1.4
   H2O + phosphatidylethanolamine (ditetradecanoyl, n-C14:0) => 1-Acyl-sn-glycero-3-phosphoethanolamine (n-C14:0) + H+ + tetradecanoate (n-C14:0)  (cytosol)
   Genes: 0000000.0.peg.4647

209. Lysophospholipase L1 (2-acylglycerophosphoethanolamine, n-C14:0), EC 3.1.1.5
   1-Acyl-sn-glycero-3-phosphoethanolamine (n-C14:0) + H2O => sn-Glycero-3-phosphoethanolamine + H+ + tetradecanoate (n-C14:0)  (cytosol)
   Genes: 0000000.0.peg.4652

210. diacylglycerol kinase (n-C12:0), EC 2.7.1.107
   1,2-Diacyl-sn-glycerol (didodecanoyl, n-C12:0) + ATP => ADP + H+ + 1,2-didodecanoyl-sn-glycerol 3-phosphate  (cytosol)
   Genes: 0000000.0.peg.4403

211. diacylglycerol kinase (n-C14:0), EC 2.7.1.107
   1,2-Diacyl-sn-glycerol (ditetradecanoyl, n-C14:0) + ATP => ADP + H+ + 1,2-ditetradecanoyl-sn-glycerol 3-phosphate  (cytosol)
   Genes: 0000000.0.peg.4403

212. diacylglycerol kinase (n-C14:1), EC 2.7.1.107
   1,2-Diacyl-sn-glycerol (ditetradec-7-enoyl, n-C14:1) + ATP => ADP + H+ + 1,2-ditetradec-7-enoyl-sn-glycerol 3-phosphate  (cytosol)
   Genes: 0000000.0.peg.4403

213. diacylglycerol kinase (n-C16:0), EC 2.7.1.107
   1,2-Diacyl-sn-glycerol (dihexadecanoyl, n-C16:0) + ATP => ADP + H+ + 1,2-dihexadecanoyl-sn-glycerol 3-phosphate  (cytosol)
   Genes: 0000000.0.peg.4403

214. diacylglycerol kinase (n-C16:1), EC 2.7.1.107
   1,2-Diacyl-sn-glycerol (dihexadec-9-enoyl, n-C16:1) + ATP => ADP + H+ + 1,2-dihexadec-9-enoyl-sn-glycerol 3-phosphate  (cytosol)
   Genes: 0000000.0.peg.4403

215. diacylglycerol kinase (n-C18:0), EC 2.7.1.107
   1,2-Diacyl-sn-glycerol (dioctadecanoyl, n-C18:0) + ATP => ADP + H+ + 1,2-dioctadecanoyl-sn-glycerol 3-phosphate  (cytosol)
   Genes: 0000000.0.peg.4403

216. diacylglycerol kinase (n-C18:1), EC 2.7.1.107
   1,2-Diacyl-sn-glycerol (dioctadec-11-enoyl, n-C18:1) + ATP => ADP + H+ + 1,2-dioctadec-11-enoyl-sn-glycerol 3-phosphate  (cytosol)
   Genes: 0000000.0.peg.4403

217. Glycerophosphodiester phosphodiesterase (Glycerophosphocholine), EC 3.1.4.46
   sn-Glycero-3-phosphocholine + H2O => Choline + Glycerol 3-phosphate + H+  (cytosol)
   Genes: 0000000.0.peg.3667 or 0000000.0.peg.673

218. anteisoheptadecanoyl-Diacylglycerol kinase, EC 2.7.1.107
   1,2-Dianteisoheptadecanoyl-sn-glycerol + ATP => ADP + H+ + 1,2-dianteisoheptadecanoyl-sn-glycerol 3-phosphate (14-methyl-hexadecanoyl, anteiso-C17)  (cytosol)
   Genes: 0000000.0.peg.4403

219. anteisopentadecanoyl-Diacylglycerol kinase, EC 2.7.1.107
   1,2-Dianteisopentadecanoyl-sn-glycerol + ATP => ADP + H+ + 1,2-dianteisopentadecanoyl-sn-glycerol 3-phosphate (12-methyl-tetradecanoyl, anteiso-C15)  (cytosol)
   Genes: 0000000.0.peg.4403

220. isoheptadecanoyl-Diacylglycerol kinase, EC 2.7.1.107
   1,2-Diisoheptadecanoyl-sn-glycerol + ATP => ADP + H+ + 1,2-diisoheptadecanoyl-sn-glycerol 3-phosphate (15-methyl-hexadecanoyl, iso-C17)  (cytosol)
   Genes: 0000000.0.peg.4403

221. isohexadecanoyl-Diacylglycerol kinase, EC 2.7.1.107
   1,2-Diisohexadecanoyl-sn-glycerol + ATP => ADP + H+ + 1,2-diisohexadecanoyl-sn-glycerol 3-phosphate (14-methyl-pentadecanoyl, iso-C16)  (cytosol)
   Genes: 0000000.0.peg.4403

222. isopentadecanoyl-Diacylglycerol kinase, EC 2.7.1.107
   1,2-Diisopentadecanoyl-sn-glycerol + ATP => ADP + H+ + 1,2-diisopentadecanoyl-sn-glycerol 3-phosphate (13-methyl-tetradecanoyl, iso-C15)  (cytosol)
   Genes: 0000000.0.peg.4403

223. isotetradecanoyl-Diacylglycerol kinase, EC 2.7.1.107
   1,2-Diisotetradecanoyl-sn-glycerol + ATP => ADP + H+ + 1,2-diisotetradecanoyl-sn-glycerol 3-phosphate (12-methyl-tridecanoyl, iso-C14)  (cytosol)
   Genes: 0000000.0.peg.4403

224. Lysophospholipase L2 (2-acylglycerophosphoethanolamine, n-C16:0), EC 3.1.1.5
   2-Acyl-sn-glycero-3-phosphoethanolamine (n-C16:0) + H2O => sn-Glycero-3-phosphoethanolamine + H+ + Hexadecanoate (n-C16:0)  (cytosol)
   Genes: 0000000.0.peg.4652

225. Lysophospholipase L2 (2-acylglycerophosphoethanolamine, n-C18:0), EC 3.1.1.5
   2-Acyl-sn-glycero-3-phosphoethanolamine (n-C18:0) + H2O => sn-Glycero-3-phosphoethanolamine + H+ + octadecanoate (n-C18:0)  (cytosol)
   Genes: 0000000.0.peg.4652